Path2Models BMID000000140502: genome-scale metabolic model of Streptococcus thermophilus (strain ATCC BAA-491 / LMD-9)
Generated automatically from KEGG and MetaCyc with the SuBliMinaL Toolbox for the Path2Models project (PMID 24180668). The file also holds 1228 placeholder transport steps without genes, one for each metabolite, which are not listed.

The model has 1195 reactions, 2396 metabolites and 824 genes. Metabolites by compartment: intracellular 1182, extracellular 1181, biomass 33.
The model assigns no subsystems; reactions are grouped by the KEGG pathway of their KEGG reaction, so a group may be only a fragment of its pathway. Arrows are two-way because the pipeline did not curate directions.

Subsystems (reactions, genes):
- Reactions with no subsystem: 449, 264
- Purine metabolism: 81, 94
- Pyrimidine metabolism: 66, 67
- Fatty acid biosynthesis: 47, 11
- Glycolysis / Gluconeogenesis: 42, 44
- Cysteine and methionine metabolism: 35, 38
- Phenylalanine, tyrosine and tryptophan biosynthesis: 29, 39
- Pyruvate metabolism: 28, 29
- Amino sugar and nucleotide sugar metabolism: 28, 40
- One carbon pool by folate: 27, 21
- Glycine, serine and threonine metabolism: 26, 41
- Arginine and proline metabolism: 26, 34
- Aminoacyl-tRNA biosynthesis: 25, 50
- Valine, leucine and isoleucine biosynthesis: 24, 25
- Methane metabolism: 22, 33
- Alanine, aspartate and glutamate metabolism: 22, 30
- Pentose phosphate pathway: 21, 24
- Citrate cycle (TCA cycle): 21, 16
- Carbon fixation pathways in prokaryotes: 19, 28
- Starch and sucrose metabolism: 18, 17
- Galactose metabolism: 18, 16
- Pantothenate and CoA biosynthesis: 18, 26
- Folate biosynthesis: 18, 18
- Carbon fixation in photosynthetic organisms: 17, 22
- Peptidoglycan biosynthesis: 17, 27
- Nicotinate and nicotinamide metabolism: 17, 11
- Glyoxylate and dicarboxylate metabolism: 16, 13
- Lysine biosynthesis: 16, 20
- Porphyrin and chlorophyll metabolism: 15, 8
- Valine, leucine and isoleucine degradation: 14, 9
- Vitamin B6 metabolism: 14, 6
- Fructose and mannose metabolism: 12, 16
- Terpenoid backbone biosynthesis: 12, 14
- Phenylalanine metabolism: 12, 5
- Histidine metabolism: 11, 23
- Glycerophospholipid metabolism: 10, 16
- Biotin metabolism: 10, 5
- Butanoate metabolism: 9, 15
- Selenocompound metabolism: 9, 10
- Glutathione metabolism: 8, 6
- Thiamine metabolism: 8, 6
- Streptomycin biosynthesis: 7, 12
- D-Glutamine and D-glutamate metabolism: 6, 11
- Nitrogen metabolism: 6, 7
- Biosynthesis of unsaturated fatty acids: 5, 4
- Glycerolipid metabolism: 5, 11
- C5-Branched dibasic acid metabolism: 5, 11
- Tyrosine metabolism: 5, 5
- Propanoate metabolism: 5, 9
- Inositol phosphate metabolism: 4, 3
- Sulfur metabolism: 4, 10
- Taurine and hypotaurine metabolism: 4, 6
- Polyketide sugar unit biosynthesis: 4, 9
- Riboflavin metabolism: 4, 3
- Pentose and glucuronate interconversions: 3, 6
- Cyanoamino acid metabolism: 3, 6
- Glucosinolate biosynthesis: 3, 3
- Ubiquinone and other terpenoid-quinone biosynthesis: 3, 2
- D-Alanine metabolism: 3, 8
- Polycyclic aromatic hydrocarbon degradation: 3, 3
- Aminobenzoate degradation: 3, 2
- Benzoate degradation: 3, 1
- alpha-Linolenic acid metabolism: 3, 1
- Tryptophan metabolism: 3, 1
- Synthesis and degradation of ketone bodies: 2, 1
- Novobiocin biosynthesis: 2, 3
- Isoquinoline alkaloid biosynthesis: 2, 1
- Tropane, piperidine and pyridine alkaloid biosynthesis: 2, 3
- Phosphonate and phosphinate metabolism: 2, 2
- Butirosin and neomycin biosynthesis: 2, 2
- Chloroalkane and chloroalkene degradation: 2, 1
- Naphthalene degradation: 2, 1
- Lipoic acid metabolism: 2, 2
- Sphingolipid metabolism: 2, 1
- Xylene degradation: 2, 1
- Dioxin degradation: 2, 1
- Retinol metabolism: 2, 1
- Fatty acid degradation: 2, 0
- Ascorbate and aldarate metabolism: 1, 2
- Atrazine degradation: 1, 6
- Benzoxazinoid biosynthesis: 1, 3
- Biosynthesis of vancomycin group antibiotics: 1, 2
- Tetracycline biosynthesis: 1, 4
- Aflatoxin biosynthesis: 1, 4
- Zeatin biosynthesis: 1, 1
- Penicillin and cephalosporin biosynthesis: 1, 1
- Biosynthesis of ansamycins: 1, 1
- Fatty acid elongation: 1, 0
- Lysine degradation: 1, 0
- Caprolactam degradation: 1, 0
- beta-Alanine metabolism: 1, 0

Biomass reaction BIOMASS_REACTION: glycine + L-tyrosine zwitterion + L-aspartate(1-) + L-lysinium(1+) + L-threonine zwitterion + L-isoleucine zwitterion + L-leucine zwitterion + L-valine zwitterion + L-argininium(1+) + L-asparagine zwitterion + glutamate(1-) + L-glutamine zwitterion + L-proline + L-histidine zwitterion + L-alanine zwitterion + L-serine + L-cysteine zwitterion + L-methionine zwitterion + L-phenylalanine + L-tryptophan zwitterion + AMP + GMP(3-) + CMP + UMP(2-) + dAMP + dGMP(2-) + dCMP(2-) + dTMP + glycogen + ATP => ADP + phosphate + biomass